A KEGG organism pathway
Organism: Brucella melitensis M28 (Prokaryotes > Bacteria > Alphaproteobacteria > Brucella)
Genes are placed on KEGG's reference pathway by orthology. The organism may not use every step.
Only part of this genome's gene assignments is listed here. (part 2 of 2)

Further reactions
Glycolate <=> Glyoxylate. Glycolate + NAD+ <=> Glyoxylate + NADH + H+ (R00717, EC 1.1.1.26). Catalysed by glyoxylate reductase: BM28_A2165.
Succinate <=> Succinyl-CoA. Succinyl-CoA + Acetate <=> Acetyl-CoA + Succinate (R10343, EC 2.8.3.18). Catalysed by succinyl-CoA:acetate CoA-transferase: BM28_A1068.
(S)-Malate <=> Glyoxylate. (S)-Malate + CoA <=> Acetyl-CoA + H2O + Glyoxylate (R00472, EC 2.3.3.9). Catalysed by malate synthase: glcB (BM28_A1649).
Pyruvate <=> Phosphoenolpyruvate. ATP + Pyruvate <=> ADP + Phosphoenolpyruvate (R00200, EC 2.7.1.40). Catalysed by pyruvate kinase: BM28_A1748.
Pyruvate <=> Acetyl-CoA. Pyruvate + CoA + NAD+ <=> Acetyl-CoA + CO2 + NADH + H+ (R00209, EC 1.2.1.104). Catalysed by pyruvate dehydrogenase E1 component subunit alpha: pdhA (BM28_A1137); pyruvate dehydrogenase E1 component subunit beta: BM28_A1136; dihydrolipoyl dehydrogenase: lpdA (BM28_A1134), BM28_A1909, BM28_B0500; pyruvate dehydrogenase E2 component (dihydrolipoyllysine-residue acetyltransferase): BM28_A1135, BM28_B0036.
(S)-3-Hydroxybutanoyl-CoA <=> Acetoacetyl-CoA. (S)-3-Hydroxybutanoyl-CoA + NADP+ <=> Acetoacetyl-CoA + NADPH + H+ (R01976, EC 1.1.1.157). Catalysed by 3-hydroxybutyryl-CoA dehydrogenase: BM28_A1957, BM28_B0217.
L-Glutamate <=> L-Glutamine. 2 L-Glutamate + NADP+ <=> L-Glutamine + 2-Oxoglutarate + NADPH + H+ (R00114, EC 1.4.1.13). Catalysed by glutamate synthase (NADPH) large chain: BM28_B0054; glutamate synthase (NADPH) small chain: gltD.
L-Glutamate <=> 2-Oxoglutarate. L-Glutamate + NAD+ + H2O <=> 2-Oxoglutarate + Ammonia + NADH + H+ (R00243, EC 1.4.1.2). Catalysed by glutamate dehydrogenase: BM28_A1813.
2-Oxoglutarate <=> Succinyl-CoA. 2-Oxoglutarate + CoA + NAD+ <=> Succinyl-CoA + CO2 + NADH + H+ (R08549, EC 1.2.1.105). Catalysed by 2-oxoglutarate dehydrogenase E1 component: sucA (BM28_A1914); dihydrolipoyl dehydrogenase: lpdA, BM28_A1909, BM28_B0500; 2-oxoglutarate dehydrogenase E2 component (dihydrolipoamide succinyltransferase): sucB (BM28_A1913).
L-Glutamate <=> 4-Aminobutanoate. L-Glutamate <=> 4-Aminobutanoate + CO2 (R00261, EC 4.1.1.15). Catalysed by glutamate decarboxylase: gadB (BM28_B0328).
4-Aminobutanoate <=> Succinate semialdehyde. 4-Aminobutanoate + Pyruvate <=> Succinate semialdehyde + L-Alanine (R10178, EC 2.6.1.96). Catalysed by 4-aminobutyrate---pyruvate transaminase: BM28_A0203.
L-Glutamate <=> L-Glutamyl-tRNA(Glu). tRNA(Glu) + L-Glutamate + ATP <=> L-Glutamyl-tRNA(Glu) + Diphosphate + AMP (R05578, EC 6.1.1.17). Catalysed by glutamyl-tRNA synthetase: gltX (BM28_A1025), BM28_A1155.
(S)-4-Amino-5-oxopentanoate <=> 5-Aminolevulinate. 5-Aminolevulinate <=> (S)-4-Amino-5-oxopentanoate (R02272, EC 5.4.3.8). Catalysed by glutamate-1-semialdehyde 2,1-aminomutase: BM28_B0408.
5-Aminolevulinate <=> Porphobilinogen. 2 5-Aminolevulinate <=> Porphobilinogen + 2 H2O (R00036, EC 4.2.1.24). Catalysed by porphobilinogen synthase: BM28_A0768.
Porphobilinogen <=> Hydroxymethylbilane. 4 Porphobilinogen + H2O <=> Hydroxymethylbilane + 4 Ammonia (R00084, EC 2.5.1.61). Catalysed by hydroxymethylbilane synthase: hemC (BM28_A1876).
Hydroxymethylbilane <=> Uroporphyrinogen III. Hydroxymethylbilane <=> Uroporphyrinogen III + H2O (R03165, EC 4.2.1.75). Catalysed by uroporphyrinogen-III synthase: BM28_A1875.
Uroporphyrinogen III <=> Precorrin 2. 2 S-Adenosyl-L-methionine + Uroporphyrinogen III <=> 2 S-Adenosyl-L-homocysteine + Precorrin 2 (R03194, EC 2.1.1.107). Catalysed by uroporphyrin-III C-methyltransferase / precorrin-2 dehydrogenase / sirohydrochlorin ferrochelatase: cobA (BM28_A0192).
Precorrin 2 <=> Sirohydrochlorin. Precorrin 2 + NAD+ <=> Sirohydrochlorin + NADH + H+ (R03947, EC 1.3.1.76). Catalysed by uroporphyrin-III C-methyltransferase / precorrin-2 dehydrogenase / sirohydrochlorin ferrochelatase: cobA.
Isocitrate <=> Glyoxylate. Isocitrate <=> Succinate + Glyoxylate (R00479, EC 4.1.3.1). Catalysed by isocitrate/methylisocitrate lyase: aceA (BM28_A1619).
3-Phospho-D-glycerate <=> 3-Phosphonooxypyruvate. 3-Phospho-D-glycerate + NAD+ <=> 3-Phosphonooxypyruvate + NADH + H+ (R01513, EC 1.1.1.95). Catalysed by D-3-phosphoglycerate dehydrogenase / 2-oxoglutarate reductase: BM28_A1687, BM28_B0431.
Glycerone phosphate <=> Methylglyoxal. Glycerone phosphate <=> Methylglyoxal + Orthophosphate (R01016, EC 4.2.3.3). Catalysed by methylglyoxal synthase: mgsA (BM28_B1024).
D-Fructose 6-phosphate <=> D-Erythrose 4-phosphate. D-Fructose 6-phosphate + Orthophosphate <=> Acetyl phosphate + D-Erythrose 4-phosphate + H2O (R00761, EC 4.1.2.22). Catalysed by xylulose-5-phosphate/fructose-6-phosphate phosphoketolase: BM28_B0357.
D-Ribose 5-phosphate <=> 5-Phospho-alpha-D-ribose 1-diphosphate. ATP + D-Ribose 5-phosphate <=> AMP + 5-Phospho-alpha-D-ribose 1-diphosphate (R01049, EC 2.7.6.1). Catalysed by ribose-phosphate pyrophosphokinase: BM28_A1540.
D-Lysine <=> 6-Amino-2-oxohexanoate. D-Lysine + 2-Oxo acid <=> 6-Amino-2-oxohexanoate + D-Amino acid (R02851, EC 2.6.1.21). Catalysed by D-alanine transaminase: BM28_B0903.
L-Serine <=> O-Acetyl-L-serine. L-Serine + Acetyl-CoA <=> O-Acetyl-L-serine + CoA (R00586, EC 2.3.1.30). Catalysed by serine O-acetyltransferase: cysE (BM28_A1272).
Hydrogen sulfide + O-Acetyl-L-serine <=> Acetate + L-Cysteine. O-Acetyl-L-serine + Hydrogen sulfide <=> L-Cysteine + Acetate (R00897, EC 2.5.1.47). Catalysed by cysteine synthase: BM28_A1063.
L-Serine <=> 5,10-Methylenetetrahydromethanopterin. L-Serine + 5,6,7,8-Tetrahydromethanopterin <=> 5,10-Methylenetetrahydromethanopterin + Glycine + H2O (R09099, EC 2.1.2.1). Catalysed by glycine hydroxymethyltransferase: glyA.
2-Phospho-D-glycerate <=> 3-Phospho-D-glycerate (R01518, EC 5.4.2.11). Catalysed by 2,3-bisphosphoglycerate-dependent phosphoglycerate mutase: BM28_B1028.
alpha-D-Glucose 6-phosphate <=> beta-D-Fructose 6-phosphate (R02740, EC 5.3.1.9). Catalysed by glucose-6-phosphate isomerase: BM28_A0316.
4-Hydroxybenzoate <=> 3,4-Dihydroxybenzoate. 4-Hydroxybenzoate + Oxygen + NADPH + H+ <=> 3,4-Dihydroxybenzoate + NADP+ + H2O (R01298, EC 1.14.13.2). Catalysed by p-hydroxybenzoate 3-monooxygenase: pobA (BM28_B0611).
2,3-Dihydroxytoluene <=> 2-Hydroxy-6-keto-2,4-heptadienoate. 2,3-Dihydroxytoluene + Oxygen <=> 2-Hydroxy-6-keto-2,4-heptadienoate (R04089, EC 1.13.11.2). Catalysed by catechol 2,3-dioxygenase: BM28_A0855.
S-(Hydroxymethyl)glutathione <=> S-Formylglutathione. S-(Hydroxymethyl)glutathione + NAD+ <=> S-Formylglutathione + NADH + H+ (R06983, EC 1.1.1.284). Catalysed by S-(hydroxymethyl)glutathione dehydrogenase / alcohol dehydrogenase: BM28_A0140.
L-Aspartate 4-semialdehyde <=> (2S,4S)-4-Hydroxy-2,3,4,5-tetrahydrodipicolinate. L-Aspartate 4-semialdehyde + Pyruvate <=> (2S,4S)-4-Hydroxy-2,3,4,5-tetrahydrodipicolinate + H2O (R10147, EC 4.3.3.7). Catalysed by 4-hydroxy-tetrahydrodipicolinate synthase: dapA (BM28_A0657).
2-Oxohept-3-enedioate <=> 2,4-Dihydroxyhept-2-enedioate. 2-Oxohept-3-enedioate + H2O <=> 2,4-Dihydroxyhept-2-enedioate (R04132, EC 4.2.1.-). Catalysed by 2-oxo-hept-3-ene-1,7-dioate hydratase: hpaH (BM28_B1141).
3-Hydroxypimeloyl-CoA <=> 3-Oxopimeloyl-CoA. 3-Hydroxypimeloyl-CoA + NAD+ <=> 3-Oxopimeloyl-CoA + NADH + H+ (R05305, EC 1.1.1.35). Catalysed by 3-hydroxyacyl-CoA dehydrogenase / enoyl-CoA hydratase / 3-hydroxybutyryl-CoA epimerase: BM28_B0761.
Xanthine <=> Urate. Xanthine + NAD+ + H2O <=> Urate + NADH + H+ (R02103, EC 1.17.1.4). Catalysed by xanthine dehydrogenase small subunit: xdhA (BM28_A0380); xanthine dehydrogenase large subunit: xdhB (BM28_A0381).
5-Hydroxyisourate <=> 5-Hydroxy-2-oxo-4-ureido-2,5-dihydro-1H-imidazole-5-carboxylate. 5-Hydroxyisourate + H2O <=> 5-Hydroxy-2-oxo-4-ureido-2,5-dihydro-1H-imidazole-5-carboxylate (R06601, EC 3.5.2.17). Catalysed by 5-hydroxyisourate hydrolase: BM28_A0526.
(S)-Allantoin <=> Allantoate. (S)-Allantoin + H2O <=> Allantoate (R02425, EC 3.5.2.5). Catalysed by allantoinase: BM28_A0378.
Urea <=> HCO3- + Ammonia. Urea + 2 H2O <=> HCO3- + 2 Ammonia (R13420, EC 3.5.1.5). Catalysed by urease subunit alpha: ureC (BM28_A0301), BM28_A1370; urease subunit beta: ureB (BM28_A0300), BM28_A1369; urease subunit gamma: ureA (BM28_A0298), BM28_A1368.
Ammonia <=> L-Glutamine. ATP + L-Glutamate + Ammonia <=> ADP + Orthophosphate + L-Glutamine (R00253, EC 6.3.1.2). Catalysed by glutamine synthetase: glnA (BM28_A1013), BM28_B0700, BM28_B0733.
(S)-Ureidoglycine <=> (S)-Ureidoglycolate. (S)-Ureidoglycine + H2O <=> (S)-Ureidoglycolate + Ammonia (R05554, EC 3.5.3.26). Catalysed by (S)-ureidoglycine aminohydrolase: BM28_A0377.
3'-Phosphoadenylyl sulfate <=> Adenylyl sulfate. 3'-Phosphoadenylyl sulfate + H2O <=> Adenylyl sulfate + Orthophosphate (R00508, EC 3.1.3.7). Catalysed by 3'(2'), 5'-bisphosphate nucleotidase: cysQ (BM28_A0206).
O-Succinyl-L-homoserine + Hydrogen sulfide <=> L-Homocysteine + Succinate (R01288, EC 2.5.1.-). Catalysed by O-succinylhomoserine sulfhydrylase: BM28_A0336.
Thiosulfate <=> Sulfite. Thiosulfate + Cyanide ion <=> Sulfite + Thiocyanate (R01931, EC 2.8.1.1). Catalysed by thiosulfate/3-mercaptopyruvate sulfurtransferase: BM28_A1065.
D-Glucose 1-phosphate <=> UDP-glucose. UTP + D-Glucose 1-phosphate <=> Diphosphate + UDP-glucose (R00289, EC 2.7.7.9). Catalysed by UTP--glucose-1-phosphate uridylyltransferase: galU (BM28_B0073).
O-Phospho-L-serine <=> L-Serine. O-Phospho-L-serine + H2O <=> L-Serine + Orthophosphate (R00582, EC 3.1.3.3). Catalysed by phosphoserine phosphatase: serB (BM28_A1403).
Ethanol <=> Acetaldehyde. Ethanol + NAD+ <=> Acetaldehyde + NADH + H+ (R00754, EC 1.1.1.1). Catalysed by alcohol dehydrogenase: BM28_A0859, BM28_B0702; S-(hydroxymethyl)glutathione dehydrogenase / alcohol dehydrogenase: BM28_A0140; alcohol dehydrogenase, propanol-preferring: BM28_A0213, BM28_A1071.
D-Fructose 1-phosphate <=> Glycerone phosphate. D-Fructose 1-phosphate <=> Glycerone phosphate + D-Glyceraldehyde (R02568, EC 4.1.2.13). Catalysed by fructose-bisphosphate aldolase, class II: BM28_B0838.
alpha-D-Glucose <=> beta-D-Glucose (R01602, EC 5.1.3.3). Catalysed by aldose 1-epimerase: BM28_A0865.
beta-D-Glucose <=> beta-D-Glucose 6-phosphate. ATP + beta-D-Glucose <=> ADP + beta-D-Glucose 6-phosphate (R01600, EC 2.7.1.2). Catalysed by glucokinase: BM28_B1025.
alpha-D-Glucose <=> alpha-D-Glucose 6-phosphate. ATP + alpha-D-Glucose <=> ADP + alpha-D-Glucose 6-phosphate (R01786, EC 2.7.1.2). Catalysed by glucokinase: BM28_B1025.
D-Glucose 1-phosphate <=> alpha-D-Glucose 6-phosphate (R00959, EC 5.4.2.2). Catalysed by phosphoglucomutase: BM28_A0060.
Butanoyl-CoA <=> Crotonoyl-CoA. Butanoyl-CoA + FAD <=> FADH2 + Crotonoyl-CoA (R01175, EC 1.3.8.1). Catalysed by butyryl-CoA dehydrogenase: BM28_B0424.
2,4,6/3,5-Pentahydroxycyclohexanone <=> 3D-3,5/4-Trihydroxycyclohexane-1,2-dione. 2,4,6/3,5-Pentahydroxycyclohexanone <=> 3D-3,5/4-Trihydroxycyclohexane-1,2-dione + H2O (R02782, EC 4.2.1.44). Catalysed by inosose dehydratase: iolE (BM28_B0685).
2-Deoxy-5-keto-D-gluconic acid <=> 2-Deoxy-5-keto-D-gluconic acid 6-phosphate. 2-Deoxy-5-keto-D-gluconic acid + ATP <=> 2-Deoxy-5-keto-D-gluconic acid 6-phosphate + ADP (R05661, EC 2.7.1.92). Catalysed by 5-dehydro-2-deoxygluconokinase: BM28_B0683.
Pyridoxamine <=> Pyridoxal. Pyridoxamine + H2O + Oxygen <=> Pyridoxal + Ammonia + Hydrogen peroxide (R01710, EC 1.4.3.5). Catalysed by pyridoxamine 5'-phosphate oxidase: pdxH (BM28_A0439).
Pyridoxine <=> Pyridoxal. Pyridoxine + Oxygen <=> Pyridoxal + Hydrogen peroxide (R01711, EC 1.4.3.5). Catalysed by pyridoxamine 5'-phosphate oxidase: pdxH.
L-Homoserine <=> O-Phospho-L-homoserine. ATP + L-Homoserine <=> ADP + O-Phospho-L-homoserine (R01771, EC 2.7.1.39). Catalysed by homoserine kinase type II: thrB (BM28_A0495).
L-Homoserine <=> O-Succinyl-L-homoserine. Succinyl-CoA + L-Homoserine <=> CoA + O-Succinyl-L-homoserine (R01777, EC 2.3.1.46). Catalysed by homoserine O-succinyltransferase/O-acetyltransferase: metA (BM28_B0463).
N-Succinyl-LL-2,6-diaminoheptanedioate <=> LL-2,6-Diaminoheptanedioate. N-Succinyl-LL-2,6-diaminoheptanedioate + H2O <=> Succinate + LL-2,6-Diaminoheptanedioate (R02734, EC 3.5.1.18). Catalysed by succinyl-diaminopimelate desuccinylase: dapE (BM28_B1008).
LL-2,6-Diaminoheptanedioate <=> meso-2,6-Diaminoheptanedioate (R02735, EC 5.1.1.7). Catalysed by diaminopimelate epimerase: dapF (BM28_A1922).
meso-2,6-Diaminoheptanedioate <=> L-Lysine. meso-2,6-Diaminoheptanedioate <=> L-Lysine + CO2 (R00451, EC 4.1.1.20). Catalysed by diaminopimelate decarboxylase: lysA (BM28_A1971).
L-Fuculose 1-phosphate <=> (S)-Lactaldehyde + Glycerone phosphate. L-Fuculose 1-phosphate <=> Glycerone phosphate + (S)-Lactaldehyde (R02262, EC 4.1.2.17). Catalysed by L-fuculose-phosphate aldolase: BM28_B1054.
2-Carboxy-2,5-dihydro-5-oxofuran-2-acetate <=> 3-Carboxy-cis,cis-muconate (R03307, EC 5.5.1.2). Catalysed by 3-carboxy-cis,cis-muconate cycloisomerase: pcaB (BM28_B0617).
2-Carboxy-2,5-dihydro-5-oxofuran-2-acetate <=> 2-Oxo-2,3-dihydrofuran-5-acetate. 2-Carboxy-2,5-dihydro-5-oxofuran-2-acetate <=> 2-Oxo-2,3-dihydrofuran-5-acetate + CO2 (R03470, EC 4.1.1.44). Catalysed by 4-carboxymuconolactone decarboxylase: pcaC (BM28_B0614).
3-Hydroxy-3-(4-methylpent-3-en-1-yl)glutaryl-CoA <=> 7-Methyl-3-oxo-6-octenoyl-CoA. 3-Hydroxy-3-(4-methylpent-3-en-1-yl)glutaryl-CoA <=> 7-Methyl-3-oxo-6-octenoyl-CoA + Acetate (R08090, EC 4.1.3.4). Catalysed by hydroxymethylglutaryl-CoA lyase: BM28_A0016.
(2E)-5-Methylhexa-2,4-dienoyl-CoA <=> 3-Hydroxy-5-methylhex-4-enoyl-CoA. (2E)-5-Methylhexa-2,4-dienoyl-CoA + H2O <=> 3-Hydroxy-5-methylhex-4-enoyl-CoA (R08093, EC 4.2.1.17). Catalysed by enoyl-CoA hydratase: BM28_A2172, BM28_B0216, BM28_B1081; 3-hydroxyacyl-CoA dehydrogenase / enoyl-CoA hydratase / 3-hydroxybutyryl-CoA epimerase: BM28_B0761.
3-Hydroxy-5-methylhex-4-enoyl-CoA <=> 5-Methyl-3-oxo-4-hexenoyl-CoA. 3-Hydroxy-5-methylhex-4-enoyl-CoA + NAD+ <=> 5-Methyl-3-oxo-4-hexenoyl-CoA + NADH + H+ (R08094, EC 1.1.1.35). Catalysed by 3-hydroxyacyl-CoA dehydrogenase / enoyl-CoA hydratase / 3-hydroxybutyryl-CoA epimerase: BM28_B0761.
O-Phospho-L-serine <=> 3-Phosphonooxypyruvate. O-Phospho-L-serine + 2-Oxoglutarate <=> 3-Phosphonooxypyruvate + L-Glutamate (R04173, EC 2.6.1.52). Catalysed by phosphoserine aminotransferase: serC (BM28_A1689).
2,3,4,5-Tetrahydrodipicolinate <=> (2S,4S)-4-Hydroxy-2,3,4,5-tetrahydrodipicolinate. 2,3,4,5-Tetrahydrodipicolinate + NAD+ + H2O <=> (2S,4S)-4-Hydroxy-2,3,4,5-tetrahydrodipicolinate + NADH + H+ (R04198, EC 1.17.1.8). Catalysed by 4-hydroxy-tetrahydrodipicolinate reductase: dapB (BM28_B1027).
2,3,4,5-Tetrahydrodipicolinate <=> (2S,4S)-4-Hydroxy-2,3,4,5-tetrahydrodipicolinate. 2,3,4,5-Tetrahydrodipicolinate + NADP+ + H2O <=> (2S,4S)-4-Hydroxy-2,3,4,5-tetrahydrodipicolinate + NADPH + H+ (R04199, EC 1.17.1.8). Catalysed by 4-hydroxy-tetrahydrodipicolinate reductase: dapB.
2,3,4,5-Tetrahydrodipicolinate <=> N-Succinyl-2-L-amino-6-oxoheptanedioate. Succinyl-CoA + 2,3,4,5-Tetrahydrodipicolinate + H2O <=> CoA + N-Succinyl-2-L-amino-6-oxoheptanedioate (R04365, EC 2.3.1.117). Catalysed by 2,3,4,5-tetrahydropyridine-2,6-dicarboxylate N-succinyltransferase: dapD (BM28_B1006).
N-Succinyl-LL-2,6-diaminoheptanedioate <=> N-Succinyl-2-L-amino-6-oxoheptanedioate. N-Succinyl-LL-2,6-diaminoheptanedioate + 2-Oxoglutarate <=> N-Succinyl-2-L-amino-6-oxoheptanedioate + L-Glutamate (R04475, EC 2.6.1.17). Catalysed by acetylornithine/N-succinyldiaminopimelate aminotransferase: argD (BM28_A0332).
3-Sulfocatechol <=> 2-Hydroxymuconate. 3-Sulfocatechol + Oxygen + H2O <=> 2-Hydroxymuconate + Sulfite (R07795, EC 1.13.11.2). Catalysed by catechol 2,3-dioxygenase: BM28_A0855.
Chloroacetaldehyde <=> Chloroacetic acid. Chloroacetaldehyde + NAD+ + H2O <=> Chloroacetic acid + NADH + H+ (R05286, EC 1.2.1.3). Catalysed by aldehyde dehydrogenase (NAD+): BM28_B0642, BM28_B0992, BM28_B1034.
trans-3-Chloro-2-propene-1-ol <=> trans-3-Chloroallyl aldehyde. trans-3-Chloro-2-propene-1-ol + NAD+ <=> trans-3-Chloroallyl aldehyde + NADH + H+ (R05233, EC 1.1.1.1). Catalysed by alcohol dehydrogenase: BM28_A0859, BM28_B0702; S-(hydroxymethyl)glutathione dehydrogenase / alcohol dehydrogenase: BM28_A0140; alcohol dehydrogenase, propanol-preferring: BM28_A0213, BM28_A1071.
trans-3-Chloroallyl aldehyde <=> trans-3-Chloroacrylic acid. trans-3-Chloroallyl aldehyde + H2O <=> trans-3-Chloroacrylic acid + 2 H+ (R05237, EC 1.2.1.3). Catalysed by aldehyde dehydrogenase (NAD+): BM28_B0642, BM28_B0992, BM28_B1034.
cis-3-Chloro-2-propene-1-ol <=> cis-3-Chloroallyl aldehyde. cis-3-Chloro-2-propene-1-ol + NAD+ <=> cis-3-Chloroallyl aldehyde + NADH + H+ (R05234, EC 1.1.1.1). Catalysed by alcohol dehydrogenase: BM28_A0859, BM28_B0702; S-(hydroxymethyl)glutathione dehydrogenase / alcohol dehydrogenase: BM28_A0140; alcohol dehydrogenase, propanol-preferring: BM28_A0213, BM28_A1071.
cis-3-Chloroallyl aldehyde <=> cis-3-Chloroacrylic acid. cis-3-Chloroallyl aldehyde + H2O <=> cis-3-Chloroacrylic acid + 2 H+ (R05238, EC 1.2.1.3). Catalysed by aldehyde dehydrogenase (NAD+): BM28_B0642, BM28_B0992, BM28_B1034.
3-Vinylcatechol <=> 2-Hydroxy-6-oxoocta-2,4,7-trienoate. 3-Vinylcatechol + Oxygen <=> 2-Hydroxy-6-oxoocta-2,4,7-trienoate (R05404, EC 1.13.11.2). Catalysed by catechol 2,3-dioxygenase: BM28_A0855.
Phenylpropanoate <=> cis-3-(Carboxy-ethyl)-3,5-cyclo-hexadiene-1,2-diol. Phenylpropanoate + Oxygen + NADH + H+ <=> cis-3-(Carboxy-ethyl)-3,5-cyclo-hexadiene-1,2-diol + NAD+ (R06782, EC 1.14.12.19). Catalysed by 3-phenylpropionate/trans-cinnamate dioxygenase ferredoxin reductase component: BM28_B0697.
4-Chlorocatechol <=> 5-Chloro-2-hydroxymuconic semialdehyde. 4-Chlorocatechol + Oxygen <=> 5-Chloro-2-hydroxymuconic semialdehyde (R05406, EC 1.13.11.2). Catalysed by catechol 2,3-dioxygenase: BM28_A0855.
Lactoyl-CoA <=> (S)-Lactate. Lactoyl-CoA + Acetate <=> (S)-Lactate + Acetyl-CoA (R05508, EC 2.8.3.1). Catalysed by propionate CoA-transferase: BM28_A2033.
D-Mannonate <=> 2-Dehydro-3-deoxy-D-gluconate. D-Mannonate <=> 2-Dehydro-3-deoxy-D-gluconate + H2O (R05606, EC 4.2.1.8). Catalysed by mannonate dehydratase: uxuA (BM28_B0784).
1-Hydroxymethylnaphthalene <=> 1-Naphthaldehyde. 1-Hydroxymethylnaphthalene + NAD+ <=> 1-Naphthaldehyde + NADH + H+ (R06917, EC 1.1.1.1). Catalysed by alcohol dehydrogenase: BM28_A0859, BM28_B0702; S-(hydroxymethyl)glutathione dehydrogenase / alcohol dehydrogenase: BM28_A0140; alcohol dehydrogenase, propanol-preferring: BM28_A0213, BM28_A1071.
(2-Naphthyl)methanol <=> 2-Naphthaldehyde. (2-Naphthyl)methanol + NAD+ <=> 2-Naphthaldehyde + NADH + H+ (R06927, EC 1.1.1.1). Catalysed by alcohol dehydrogenase: BM28_A0859, BM28_B0702; S-(hydroxymethyl)glutathione dehydrogenase / alcohol dehydrogenase: BM28_A0140; alcohol dehydrogenase, propanol-preferring: BM28_A0213, BM28_A1071.
2-Dehydro-3-deoxy-L-fuconate <=> 2,4-Diketo-3-deoxy-L-fuconate. 2-Dehydro-3-deoxy-L-fuconate + NAD+ <=> 2,4-Diketo-3-deoxy-L-fuconate + NADH + H+ (R10690, EC 1.1.1.434). Catalysed by 2-dehydro-3-deoxy-L-fuconate 4-dehydrogenase: polS (BM28_A0252).

Other genes on the map
fucU (BM28_A1352): L-fucose mutarotase [K02431; EC 5.1.3.29]

Name of this pathway: Microbial metabolism in diverse environments - Brucella melitensis M28
KEGG pathway bmz01120

Modules complete in this genome
Pentose phosphate pathway (Pentose phosphate cycle) (M00004)
Pentose phosphate pathway, oxidative phase, glucose-6P => ribulose-5P (M00006)
Pentose phosphate pathway, non-oxidative phase, fructose-6P => ribose-5P (M00007)
Entner-Doudoroff pathway, glucose-6P => glyceraldehyde-3P + pyruvate (M00008)
Assimilatory sulfate reduction, sulfate => H2S (M00176)
Denitrification, nitrate => nitrogen (M00529)
CAM (Crassulacean acid metabolism), light (M00169)
